One subsystem of AGORA2 Bacteroides sp 3 1 23, a genome-scale metabolic model of Bacteroides sp 3 1 23, version 2.01: 10 reactions and 13 genes.

1. glutamate racemase, EC 5.1.1.3
   D-Glutamate ⇌ L-glutamate  (cytosol)
   Genes: 457390.3.2876.peg

2. L-Alanine Transaminase, EC 2.6.1.2
   2-Oxoglutarate + L-alanine ⇌ L-glutamate + Pyruvate  (cytosol)
   Genes: 457390.3.1456.peg

3. Glutamine Synthetase, EC 6.3.1.2
   ATP + L-glutamate + Ammonium → ADP + L-glutamine + H+ + phosphate  (cytosol)
   Genes: 457390.3.4458_19.peg or 457390.3.455_18.peg or 457390.3.4609_19.peg

4. glutaminase, EC 1.4.1.13, 1.4.7.1, 3.5.1.2, 3.5.1.38, 4.3.3.6, 6.3.4.2, 6.3.5.2, 6.3.5.4, 6.3.5.5
   L-glutamine + H2O → L-glutamate + Ammonium  (cytosol)
   Genes: 457390.3.3013.peg

5. Glutamate Decarboxylase, EC 4.1.1.15
   L-glutamate + H+ → 4-Aminobutanoate + CO2  (cytosol)
   Genes: 457390.3.peg.3014

6. glutamate dehydrogenase (NAD), EC 1.4.1.4
   L-glutamate + H2O + NAD+ → 2-Oxoglutarate + H+ + NADH + Ammonium  (cytosol)
   Genes: 457390.3.3518_6.peg or 457390.3.3529_6_8.peg

7. glutamate dehydrogenase (NADP), EC 1.4.1.4
   L-glutamate + H2O + NADP+ ⇌ 2-Oxoglutarate + H+ + NADPH + Ammonium  (cytosol)
   Genes: 457390.3.3529_6_8.peg

8. L-Glutamate:NADP+ oxidoreductase (transaminating), EC 1.4.1.13
   2 L-glutamate + NADP+ ⇌ 2-Oxoglutarate + L-glutamine + H+ + NADPH  (cytosol)
   Genes: 457390.3.peg.4618 and 457390.3.peg.4619

9. glutamate synthase (NADH2), EC 1.4.1.13
   2-Oxoglutarate + L-glutamine + H+ + NADH → 2 L-glutamate + NAD+  (cytosol)
   Genes: 457390.3.4618_2.peg or 457390.3.4619_1.peg

10. glutamate synthase (NADPH), EC 1.4.1.13
   2-Oxoglutarate + L-glutamine + H+ + NADPH → 2 L-glutamate + NADP+  (cytosol)
   Genes: 457390.3.peg.4618 and 457390.3.peg.4619

Genes: 457390.3.1456.peg, 457390.3.4458_19.peg, 457390.3.455_18.peg, 457390.3.4609_19.peg, 457390.3.peg.3014, 457390.3.3518_6.peg, 457390.3.3529_6_8.peg, 457390.3.3013.peg, 457390.3.peg.4618, 457390.3.peg.4619, 457390.3.2876.peg, 457390.3.4618_2.peg, 457390.3.4619_1.peg

Subsystem: Glutamate metabolism